Reactions with no subsystem in an organism or community that the file does not name (part 99 of 113)
Subsystem of modelKMX_galactosidase (edkerk/pcSecYeastSpecies), a genome-scale metabolic model of an organism or community that the file does not name. It holds 17129 reactions and 738 genes.

- KLMA 60344 peptide -> KLMA 60344 folding in the cytoplasm. KLMA_60344 folding into c, no gene assigned.
- KLMA 60344 folding -> KLMA 60344 misfolding in the cytoplasm. KLMA_60344 Misfolding, no gene assigned.
- KLMA 60344 misfolding -> KLMA 60344 subunit in the cytoplasm. KLMA_60344 Misfolding, no gene assigned.
- 750 ATP + 750 H2O + KLMA 60344 subunit -> 750 H+ + 750 ADP + 750 phosphate + 22 L-glycine + 35 L-serine + 40 L-glutamate + 33 L-glutamine + 41 L-aspartate + 18 L-alanine + 39 L-asparagine + 23 L-arginine + 30 L-threonine + 8 L-cysteine + 3 L-tryptophan + 10 L-methionine + 74 L-leucine + 32 L-valine + 42 L-isoleucine + 49 L-lysine + 22 L-proline + 10 L-histidine + 28 L-phenylalanine + 19 L-tyrosine in the cytoplasm. r_KLMA_60344_subunit_degradation, no gene assigned.
- KLMA 60372 peptide -> KLMA 60372 translocate 1 in the cytoplasm. KLMA_60372_Post_translation_PSTA_sec_RAC_complex, no gene assigned.
- ATP + H2O + KLMA 60372 translocate 1 -> H+ + ADP + phosphate + KLMA 60372 translocate 2 in the cytoplasm. KLMA_60372_Post_translation_PSTA_sec_Ssa1_Ydj1_Snl1_complex, no gene assigned.
- KLMA 60372 translocate 2 -> KLMA 60372 translocate 3 in the cytoplasm. KLMA_60372_Post_translation_PSTA_sec_SEC61SEC63C_complex, no gene assigned.
- KLMA 60380 peptide -> KLMA 60380 translocate 1 in the cytoplasm. KLMA_60380_Post_translation_PSTA_sec_RAC_complex, no gene assigned.
- ATP + H2O + KLMA 60380 translocate 1 -> H+ + ADP + phosphate + KLMA 60380 translocate 2 in the cytoplasm. KLMA_60380_Post_translation_PSTA_sec_Ssa1_Ydj1_Snl1_complex, no gene assigned.
- KLMA 60380 translocate 2 -> KLMA 60380 translocate 3 in the cytoplasm. KLMA_60380_Post_translation_PSTA_sec_SEC61SEC63C_complex, no gene assigned.
- KLMA 60410 peptide -> KLMA 60410 folding in the cytoplasm. KLMA_60410 folding into c, no gene assigned.
- KLMA 60410 folding -> KLMA 60410 misfolding in the cytoplasm. KLMA_60410 Misfolding, no gene assigned.
- KLMA 60410 misfolding -> KLMA 60410 subunit in the cytoplasm. KLMA_60410 Misfolding, no gene assigned.
- 704 ATP + 704 H2O + KLMA 60410 subunit -> 704 H+ + 704 ADP + 704 phosphate + 31 L-glycine + 50 L-serine + 48 L-glutamate + 27 L-glutamine + 32 L-aspartate + 32 L-alanine + 31 L-asparagine + 23 L-arginine + 29 L-threonine + L-cysteine + 2 L-tryptophan + 12 L-methionine + 46 L-leucine + 35 L-valine + 39 L-isoleucine + 34 L-lysine + 23 L-proline + 11 L-histidine + 22 L-phenylalanine + 15 L-tyrosine in the cytoplasm. r_KLMA_60410_subunit_degradation, no gene assigned.
- KLMA 60484 peptide -> KLMA 60484 folding in the cytoplasm. KLMA_60484 folding into c, no gene assigned.
- KLMA 60484 folding -> KLMA 60484 misfolding in the cytoplasm. KLMA_60484 Misfolding, no gene assigned.
- KLMA 60484 misfolding -> KLMA 60484 subunit in the cytoplasm. KLMA_60484 Misfolding, no gene assigned.
- 1081 ATP + 1081 H2O + KLMA 60484 subunit -> 1081 H+ + 1081 ADP + 1081 phosphate + 63 L-glycine + 40 L-serine + 70 L-glutamate + 24 L-glutamine + 72 L-aspartate + 79 L-alanine + 34 L-asparagine + 50 L-arginine + 43 L-threonine + 4 L-cysteine + 2 L-tryptophan + 23 L-methionine + 69 L-leucine + 63 L-valine + 53 L-isoleucine + 51 L-lysine + 38 L-proline + 9 L-histidine + 28 L-phenylalanine + 18 L-tyrosine in the cytoplasm. r_KLMA_60484_subunit_degradation, no gene assigned.
- KLMA 60505 peptide -> KLMA 60505 translocate 1 in the cytoplasm. KLMA_60505_Post_translation_PSTA_sec_RAC_complex, no gene assigned.
- ATP + H2O + KLMA 60505 translocate 1 -> H+ + ADP + phosphate + KLMA 60505 translocate 2 in the cytoplasm. KLMA_60505_Post_translation_PSTA_sec_Ssa1_Ydj1_Snl1_complex, no gene assigned.
- KLMA 60505 translocate 2 -> KLMA 60505 translocate 3 in the cytoplasm. KLMA_60505_Post_translation_PSTA_sec_SEC61SEC63C_complex, no gene assigned.
- KLMA 60508 peptide -> KLMA 60508 folding in the cytoplasm. KLMA_60508 folding into c, no gene assigned.
- KLMA 60508 folding -> KLMA 60508 misfolding in the cytoplasm. KLMA_60508 Misfolding, no gene assigned.
- KLMA 60508 misfolding -> KLMA 60508 subunit in the cytoplasm. KLMA_60508 Misfolding, no gene assigned.
- 1632 ATP + 1632 H2O + KLMA 60508 subunit -> 1632 H+ + 1632 ADP + 1632 phosphate + 60 L-glycine + 146 L-serine + 74 L-glutamate + 40 L-glutamine + 64 L-aspartate + 125 L-alanine + 77 L-asparagine + 36 L-arginine + 89 L-threonine + 3 L-cysteine + 19 L-tryptophan + 10 L-methionine + 105 L-leucine + 72 L-valine + 58 L-isoleucine + 82 L-lysine + 109 L-proline + 22 L-histidine + 41 L-phenylalanine + 25 L-tyrosine in the cytoplasm. r_KLMA_60508_subunit_degradation, no gene assigned.
- KLMA 60523 peptide -> KLMA 60523 folding in the cytoplasm. KLMA_60523 folding into c, no gene assigned.
- KLMA 60523 folding -> KLMA 60523 misfolding in the cytoplasm. KLMA_60523 Misfolding, no gene assigned.
- KLMA 60523 misfolding -> KLMA 60523 subunit in the cytoplasm. KLMA_60523 Misfolding, no gene assigned.
- 1574 ATP + 1574 H2O + KLMA 60523 subunit -> 1574 H+ + 1574 ADP + 1574 phosphate + 56 L-glycine + 98 L-serine + 89 L-glutamate + 48 L-glutamine + 78 L-aspartate + 93 L-alanine + 62 L-asparagine + 51 L-arginine + 64 L-threonine + 8 L-cysteine + 19 L-tryptophan + 16 L-methionine + 117 L-leucine + 88 L-valine + 80 L-isoleucine + 80 L-lysine + 47 L-proline + 31 L-histidine + 55 L-phenylalanine + 32 L-tyrosine in the cytoplasm. r_KLMA_60523_subunit_degradation, no gene assigned.
- KLMA 70031 peptide -> KLMA 70031 translocate 1 in the cytoplasm. KLMA_70031 signal peptide recognition, no gene assigned.
- KLMA 70031 translocate 1 -> KLMA 70031 translocate 2 in the cytoplasm. KLMA_70031 signal peptide recognition, no gene assigned.
- 2 H2O + 2 GTP + KLMA 70031 translocate 2 -> H+ + 2 phosphate + 2 GDP + KLMA 70031 translocate 3 in the cytoplasm. Biding of KLMA_70031-SRPC-SRC to the translocator SEC61C SRCPC and SRC dissociation, no gene assigned.
- 2 H2O + 2 GTP + KLMA 70031 translocate 2 -> H+ + 2 phosphate + 2 GDP + KLMA 70031 translocate 3 in the cytoplasm. Biding of KLMA_70031-SRPC-SRC to the translocator SEC61C alternative SRCPC and SRC dissociation, no gene assigned.
- KLMA 70049 peptide -> KLMA 70049 translocate 1 in the cytoplasm. KLMA_70049 signal peptide recognition, no gene assigned.
- KLMA 70049 translocate 1 -> KLMA 70049 translocate 2 in the cytoplasm. KLMA_70049 signal peptide recognition, no gene assigned.
- 2 H2O + 2 GTP + KLMA 70049 translocate 2 -> H+ + 2 phosphate + 2 GDP + KLMA 70049 translocate 3 in the cytoplasm. Biding of KLMA_70049-SRPC-SRC to the translocator SEC61C SRCPC and SRC dissociation, no gene assigned.
- 2 H2O + 2 GTP + KLMA 70049 translocate 2 -> H+ + 2 phosphate + 2 GDP + KLMA 70049 translocate 3 in the cytoplasm. Biding of KLMA_70049-SRPC-SRC to the translocator SEC61C alternative SRCPC and SRC dissociation, no gene assigned.
- KLMA 70075 peptide -> KLMA 70075 folding in the cytoplasm. KLMA_70075 folding into c, no gene assigned.
- KLMA 70075 folding -> KLMA 70075 misfolding in the cytoplasm. KLMA_70075 Misfolding, no gene assigned.
- KLMA 70075 misfolding -> KLMA 70075 subunit in the cytoplasm. KLMA_70075 Misfolding, no gene assigned.
- 2282 ATP + 2282 H2O + KLMA 70075 subunit -> 2282 H+ + 2282 ADP + 2282 phosphate + 29 L-glycine + 177 L-serine + 228 L-glutamate + 81 L-glutamine + 114 L-aspartate + 80 L-alanine + 107 L-asparagine + 51 L-arginine + 106 L-threonine + 7 L-cysteine + 7 L-tryptophan + 20 L-methionine + 247 L-leucine + 75 L-valine + 111 L-isoleucine + 191 L-lysine + 29 L-proline + 20 L-histidine + 50 L-phenylalanine + 27 L-tyrosine in the cytoplasm. r_KLMA_70075_subunit_degradation, no gene assigned.
- KLMA 70091 peptide -> KLMA 70091 translocate 1 in the cytoplasm. KLMA_70091 signal peptide recognition, no gene assigned.
- KLMA 70091 translocate 1 -> KLMA 70091 translocate 2 in the cytoplasm. KLMA_70091 signal peptide recognition, no gene assigned.
- 2 H2O + 2 GTP + KLMA 70091 translocate 2 -> H+ + 2 phosphate + 2 GDP + KLMA 70091 translocate 3 in the cytoplasm. Biding of KLMA_70091-SRPC-SRC to the translocator SEC61C SRCPC and SRC dissociation, no gene assigned.
- 2 H2O + 2 GTP + KLMA 70091 translocate 2 -> H+ + 2 phosphate + 2 GDP + KLMA 70091 translocate 3 in the cytoplasm. Biding of KLMA_70091-SRPC-SRC to the translocator SEC61C alternative SRCPC and SRC dissociation, no gene assigned.
- KLMA 70106 peptide -> KLMA 70106 translocate 1 in the cytoplasm. KLMA_70106_Post_translation_PSTA_sec_RAC_complex, no gene assigned.
- ATP + H2O + KLMA 70106 translocate 1 -> H+ + ADP + phosphate + KLMA 70106 translocate 2 in the cytoplasm. KLMA_70106_Post_translation_PSTA_sec_Ssa1_Ydj1_Snl1_complex, no gene assigned.
- KLMA 70106 translocate 2 -> KLMA 70106 translocate 3 in the cytoplasm. KLMA_70106_Post_translation_PSTA_sec_SEC61SEC63C_complex, no gene assigned.
- KLMA 70117 peptide -> KLMA 70117 translocate 1 in the cytoplasm. KLMA_70117 signal peptide recognition, no gene assigned.
- KLMA 70117 translocate 1 -> KLMA 70117 translocate 2 in the cytoplasm. KLMA_70117 signal peptide recognition, no gene assigned.
- 2 H2O + 2 GTP + KLMA 70117 translocate 2 -> H+ + 2 phosphate + 2 GDP + KLMA 70117 translocate 3 in the cytoplasm. Biding of KLMA_70117-SRPC-SRC to the translocator SEC61C SRCPC and SRC dissociation, no gene assigned.
- 2 H2O + 2 GTP + KLMA 70117 translocate 2 -> H+ + 2 phosphate + 2 GDP + KLMA 70117 translocate 3 in the cytoplasm. Biding of KLMA_70117-SRPC-SRC to the translocator SEC61C alternative SRCPC and SRC dissociation, no gene assigned.
- KLMA 70137 peptide -> KLMA 70137 folding in the cytoplasm. KLMA_70137 folding into c, no gene assigned.
- KLMA 70137 folding -> KLMA 70137 misfolding in the cytoplasm. KLMA_70137 Misfolding, no gene assigned.
- KLMA 70137 misfolding -> KLMA 70137 subunit in the cytoplasm. KLMA_70137 Misfolding, no gene assigned.
- 1049 ATP + 1049 H2O + KLMA 70137 subunit -> 1049 H+ + 1049 ADP + 1049 phosphate + 30 L-glycine + 74 L-serine + 40 L-glutamate + 31 L-glutamine + 51 L-aspartate + 60 L-alanine + 47 L-asparagine + 25 L-arginine + 37 L-threonine + 7 L-cysteine + 3 L-tryptophan + 15 L-methionine + 115 L-leucine + 54 L-valine + 61 L-isoleucine + 64 L-lysine + 29 L-proline + 19 L-histidine + 26 L-phenylalanine + 20 L-tyrosine in the cytoplasm. r_KLMA_70137_subunit_degradation, no gene assigned.
- KLMA 70168 peptide -> KLMA 70168 folding in the cytoplasm. KLMA_70168 folding into c, no gene assigned.
- KLMA 70168 folding -> KLMA 70168 misfolding in the cytoplasm. KLMA_70168 Misfolding, no gene assigned.
- KLMA 70168 misfolding -> KLMA 70168 subunit in the cytoplasm. KLMA_70168 Misfolding, no gene assigned.
- 1032 ATP + 1032 H2O + KLMA 70168 subunit -> 1032 H+ + 1032 ADP + 1032 phosphate + 20 L-glycine + 47 L-serine + 70 L-glutamate + 47 L-glutamine + 52 L-aspartate + 36 L-alanine + 41 L-asparagine + 35 L-arginine + 46 L-threonine + 16 L-cysteine + 8 L-tryptophan + 21 L-methionine + 77 L-leucine + 44 L-valine + 67 L-isoleucine + 65 L-lysine + 20 L-proline + 16 L-histidine + 40 L-phenylalanine + 27 L-tyrosine in the cytoplasm. r_KLMA_70168_subunit_degradation, no gene assigned.
- KLMA 70241 peptide -> KLMA 70241 translocate 1 in the cytoplasm. KLMA_70241 signal peptide recognition, no gene assigned.
- KLMA 70241 translocate 1 -> KLMA 70241 translocate 2 in the cytoplasm. KLMA_70241 signal peptide recognition, no gene assigned.
- 2 H2O + 2 GTP + KLMA 70241 translocate 2 -> H+ + 2 phosphate + 2 GDP + KLMA 70241 translocate 3 in the cytoplasm. Biding of KLMA_70241-SRPC-SRC to the translocator SEC61C SRCPC and SRC dissociation, no gene assigned.
- 2 H2O + 2 GTP + KLMA 70241 translocate 2 -> H+ + 2 phosphate + 2 GDP + KLMA 70241 translocate 3 in the cytoplasm. Biding of KLMA_70241-SRPC-SRC to the translocator SEC61C alternative SRCPC and SRC dissociation, no gene assigned.
- KLMA 70250 peptide -> KLMA 70250 translocate 1 in the cytoplasm. KLMA_70250_Post_translation_PSTA_sec_RAC_complex, no gene assigned.
- ATP + H2O + KLMA 70250 translocate 1 -> H+ + ADP + phosphate + KLMA 70250 translocate 2 in the cytoplasm. KLMA_70250_Post_translation_PSTA_sec_Ssa1_Ydj1_Snl1_complex, no gene assigned.
- KLMA 70250 translocate 2 -> KLMA 70250 translocate 3 in the cytoplasm. KLMA_70250_Post_translation_PSTA_sec_SEC61SEC63C_complex, no gene assigned.
- KLMA 70279 peptide -> KLMA 70279 translocate 1 in the cytoplasm. KLMA_70279_Post_translation_PSTA_sec_RAC_complex, no gene assigned.
- ATP + H2O + KLMA 70279 translocate 1 -> H+ + ADP + phosphate + KLMA 70279 translocate 2 in the cytoplasm. KLMA_70279_Post_translation_PSTA_sec_Ssa1_Ydj1_Snl1_complex, no gene assigned.
- KLMA 70279 translocate 2 -> KLMA 70279 translocate 3 in the cytoplasm. KLMA_70279_Post_translation_PSTA_sec_SEC61SEC63C_complex, no gene assigned.
- KLMA 70367 peptide -> KLMA 70367 translocate 1 in the cytoplasm. KLMA_70367 signal peptide recognition, no gene assigned.
- KLMA 70367 translocate 1 -> KLMA 70367 translocate 2 in the cytoplasm. KLMA_70367 signal peptide recognition, no gene assigned.
- 2 H2O + 2 GTP + KLMA 70367 translocate 2 -> H+ + 2 phosphate + 2 GDP + KLMA 70367 translocate 3 in the cytoplasm. Biding of KLMA_70367-SRPC-SRC to the translocator SEC61C SRCPC and SRC dissociation, no gene assigned.
- 2 H2O + 2 GTP + KLMA 70367 translocate 2 -> H+ + 2 phosphate + 2 GDP + KLMA 70367 translocate 3 in the cytoplasm. Biding of KLMA_70367-SRPC-SRC to the translocator SEC61C alternative SRCPC and SRC dissociation, no gene assigned.
- KLMA 70378 peptide -> KLMA 70378 translocate 1 in the cytoplasm. KLMA_70378 signal peptide recognition, no gene assigned.
- KLMA 70378 translocate 1 -> KLMA 70378 translocate 2 in the cytoplasm. KLMA_70378 signal peptide recognition, no gene assigned.
- 2 H2O + 2 GTP + KLMA 70378 translocate 2 -> H+ + 2 phosphate + 2 GDP + KLMA 70378 translocate 3 in the cytoplasm. Biding of KLMA_70378-SRPC-SRC to the translocator SEC61C SRCPC and SRC dissociation, no gene assigned.
- 2 H2O + 2 GTP + KLMA 70378 translocate 2 -> H+ + 2 phosphate + 2 GDP + KLMA 70378 translocate 3 in the cytoplasm. Biding of KLMA_70378-SRPC-SRC to the translocator SEC61C alternative SRCPC and SRC dissociation, no gene assigned.
- KLMA 70400 peptide -> KLMA 70400 folding in the cytoplasm. KLMA_70400 folding into c, no gene assigned.
- KLMA 70400 folding -> KLMA 70400 misfolding in the cytoplasm. KLMA_70400 Misfolding, no gene assigned.
- KLMA 70400 misfolding -> KLMA 70400 subunit in the cytoplasm. KLMA_70400 Misfolding, no gene assigned.
- 1242 ATP + 1242 H2O + KLMA 70400 subunit -> 1242 H+ + 1242 ADP + 1242 phosphate + 37 L-glycine + 97 L-serine + 74 L-glutamate + 40 L-glutamine + 58 L-aspartate + 66 L-alanine + 44 L-asparagine + 29 L-arginine + 50 L-threonine + 14 L-cysteine + L-tryptophan + 11 L-methionine + 114 L-leucine + 63 L-valine + 65 L-isoleucine + 60 L-lysine + 41 L-proline + 31 L-histidine + 43 L-phenylalanine + 19 L-tyrosine in the cytoplasm. r_KLMA_70400_subunit_degradation, no gene assigned.
- KLMA 80036 peptide -> KLMA 80036 folding in the cytoplasm. KLMA_80036 folding into c, no gene assigned.
- KLMA 80036 folding -> KLMA 80036 misfolding in the cytoplasm. KLMA_80036 Misfolding, no gene assigned.
- KLMA 80036 misfolding -> KLMA 80036 subunit in the cytoplasm. KLMA_80036 Misfolding, no gene assigned.
- 431 ATP + 431 H2O + KLMA 80036 subunit -> 431 H+ + 431 ADP + 431 phosphate + 26 L-glycine + 30 L-serine + 29 L-glutamate + 10 L-glutamine + 20 L-aspartate + 46 L-alanine + 20 L-asparagine + 5 L-arginine + 8 L-threonine + L-cysteine + 18 L-methionine + 24 L-leucine + 15 L-valine + 11 L-isoleucine + 32 L-lysine + 17 L-proline + L-histidine + 10 L-phenylalanine + 10 L-tyrosine in the cytoplasm. r_KLMA_80036_subunit_degradation, no gene assigned.
- KLMA 80067 peptide -> KLMA 80067 translocate 1 in the cytoplasm. KLMA_80067 signal peptide recognition, no gene assigned.
- KLMA 80067 translocate 1 -> KLMA 80067 translocate 2 in the cytoplasm. KLMA_80067 signal peptide recognition, no gene assigned.
- 2 H2O + 2 GTP + KLMA 80067 translocate 2 -> H+ + 2 phosphate + 2 GDP + KLMA 80067 translocate 3 in the cytoplasm. Biding of KLMA_80067-SRPC-SRC to the translocator SEC61C SRCPC and SRC dissociation, no gene assigned.
- 2 H2O + 2 GTP + KLMA 80067 translocate 2 -> H+ + 2 phosphate + 2 GDP + KLMA 80067 translocate 3 in the cytoplasm. Biding of KLMA_80067-SRPC-SRC to the translocator SEC61C alternative SRCPC and SRC dissociation, no gene assigned.
- KLMA 80155 peptide -> KLMA 80155 folding in the cytoplasm. KLMA_80155 folding into c, no gene assigned.
- KLMA 80155 folding -> KLMA 80155 misfolding in the cytoplasm. KLMA_80155 Misfolding, no gene assigned.
- KLMA 80155 misfolding -> KLMA 80155 subunit in the cytoplasm. KLMA_80155 Misfolding, no gene assigned.
- 1192 ATP + 1192 H2O + KLMA 80155 subunit -> 1192 H+ + 1192 ADP + 1192 phosphate + 49 L-glycine + 55 L-serine + 46 L-glutamate + 62 L-glutamine + 44 L-aspartate + 73 L-alanine + 44 L-asparagine + 41 L-arginine + 52 L-threonine + 10 L-cysteine + 4 L-tryptophan + 29 L-methionine + 94 L-leucine + 64 L-valine + 48 L-isoleucine + 38 L-lysine + 75 L-proline + 22 L-histidine + 36 L-phenylalanine + 32 L-tyrosine in the cytoplasm. r_KLMA_80155_subunit_degradation, no gene assigned.
- KLMA 80173 peptide -> KLMA 80173 folding in the cytoplasm. KLMA_80173 folding into c, no gene assigned.
- KLMA 80173 folding -> KLMA 80173 misfolding in the cytoplasm. KLMA_80173 Misfolding, no gene assigned.
- KLMA 80173 misfolding -> KLMA 80173 subunit in the cytoplasm. KLMA_80173 Misfolding, no gene assigned.
- 533 ATP + 533 H2O + KLMA 80173 subunit -> 533 H+ + 533 ADP + 533 phosphate + 53 L-glycine + 25 L-serine + 35 L-glutamate + 20 L-glutamine + 24 L-aspartate + 24 L-alanine + 15 L-asparagine + 17 L-arginine + 11 L-threonine + 10 L-cysteine + 6 L-methionine + 26 L-leucine + 25 L-valine + 23 L-isoleucine + 37 L-lysine + 24 L-proline + 8 L-histidine + 16 L-phenylalanine + 12 L-tyrosine in the cytoplasm. r_KLMA_80173_subunit_degradation, no gene assigned.
- KLMA 80181 peptide -> KLMA 80181 folding in the cytoplasm. KLMA_80181 folding into c, no gene assigned.
- KLMA 80181 folding -> KLMA 80181 misfolding in the cytoplasm. KLMA_80181 Misfolding, no gene assigned.
- KLMA 80181 misfolding -> KLMA 80181 subunit in the cytoplasm. KLMA_80181 Misfolding, no gene assigned.
- 562 ATP + 562 H2O + KLMA 80181 subunit -> 562 H+ + 562 ADP + 562 phosphate + 14 L-glycine + 25 L-serine + 47 L-glutamate + 10 L-glutamine + 36 L-aspartate + 63 L-alanine + 16 L-asparagine + 24 L-arginine + 14 L-threonine + L-cysteine + 6 L-tryptophan + 5 L-methionine + 27 L-leucine + 20 L-valine + 14 L-isoleucine + 58 L-lysine + 16 L-proline + 9 L-histidine + 20 L-phenylalanine + 9 L-tyrosine in the cytoplasm. r_KLMA_80181_subunit_degradation, no gene assigned.
- KLMA 80182 peptide -> KLMA 80182 translocate 1 in the cytoplasm. KLMA_80182_Post_translation_PSTA_sec_RAC_complex, no gene assigned.
- ATP + H2O + KLMA 80182 translocate 1 -> H+ + ADP + phosphate + KLMA 80182 translocate 2 in the cytoplasm. KLMA_80182_Post_translation_PSTA_sec_Ssa1_Ydj1_Snl1_complex, no gene assigned.
- KLMA 80182 translocate 2 -> KLMA 80182 translocate 3 in the cytoplasm. KLMA_80182_Post_translation_PSTA_sec_SEC61SEC63C_complex, no gene assigned.
- KLMA 80362 peptide -> KLMA 80362 translocate 1 in the cytoplasm. KLMA_80362 signal peptide recognition, no gene assigned.
- KLMA 80362 translocate 1 -> KLMA 80362 translocate 2 in the cytoplasm. KLMA_80362 signal peptide recognition, no gene assigned.
- 2 H2O + 2 GTP + KLMA 80362 translocate 2 -> H+ + 2 phosphate + 2 GDP + KLMA 80362 translocate 3 in the cytoplasm. Biding of KLMA_80362-SRPC-SRC to the translocator SEC61C SRCPC and SRC dissociation, no gene assigned.
- 2 H2O + 2 GTP + KLMA 80362 translocate 2 -> H+ + 2 phosphate + 2 GDP + KLMA 80362 translocate 3 in the cytoplasm. Biding of KLMA_80362-SRPC-SRC to the translocator SEC61C alternative SRCPC and SRC dissociation, no gene assigned.
- 1043 ATP + 2086 H2O + 1043 GTP + 36 Val-tRNA(Val) + 28 Ile-tRNA(Ile) + 41 Leu-tRNA(Leu) + 4 Trp-tRNA(Trp) + 6 Met-tRNA(Met) + 6 Cys-tRNA(Cys) + 12 His-tRNA(His) + 25 Tyr-tRNA(Tyr) + 51 Ala-tRNA(Ala) + 20 Asn-tRNA(Asn) + 19 Gln-tRNA(Gln) + 26 Gly-tRNA(Gly) + 46 Lys-tRNA(Lys) + 27 Phe-tRNA(Phe) + 31 Pro-tRNA(Pro) + 14 Ser-tRNA(Ser) + 18 Thr-tRNA(Thr) + 39 Asp-tRNA(Asp) + 11 s_0428 + 61 s_0748 -> 2086 H+ + 1043 ADP + 2086 phosphate + 1043 GDP + 36 tRNA(Val), cytoplasmic + 28 tRNA(Ile), cytoplasmic + 41 tRNA(Leu), cytoplasmic + 4 tRNA(Trp), cytoplasmic + 6 tRNA(Met), cytoplasmic + 6 tRNA(Cys), cytoplasmic + 12 tRNA(His), cytoplasmic + 25 tRNA(Tyr), cytoplasmic + 51 tRNA(Ala), cytoplasmic + 20 tRNA(Asn), cytoplasmic + 19 tRNA(Gln), cytoplasmic + 26 tRNA(Gly), cytoplasmic + 46 tRNA(Lys), cytoplasmic + 27 tRNA(Phe), cytoplasmic + 31 tRNA(Pro), cytoplasmic + 14 tRNA(Ser), cytoplasmic + 18 tRNA(Thr), cytoplasmic + 39 tRNA(Asp), cytoplasmic + 11 s_1583 + 61 s_1591 + KLMA 10049 peptide in the cytoplasm. r_KLMA_10049_peptide_translation, no gene assigned.
- 697 ATP + 1394 H2O + 697 GTP + 22 Val-tRNA(Val) + 22 Ile-tRNA(Ile) + 45 Leu-tRNA(Leu) + 7 Trp-tRNA(Trp) + 9 Met-tRNA(Met) + 12 Cys-tRNA(Cys) + 13 His-tRNA(His) + 15 Tyr-tRNA(Tyr) + 19 Ala-tRNA(Ala) + 12 Asn-tRNA(Asn) + 12 Gln-tRNA(Gln) + 14 Gly-tRNA(Gly) + 16 Lys-tRNA(Lys) + 33 Phe-tRNA(Phe) + 9 Pro-tRNA(Pro) + 24 Ser-tRNA(Ser) + 15 Thr-tRNA(Thr) + 22 Asp-tRNA(Asp) + 17 s_0428 + 10 s_0748 -> 1394 H+ + 697 ADP + 1394 phosphate + 697 GDP + 22 tRNA(Val), cytoplasmic + 22 tRNA(Ile), cytoplasmic + 45 tRNA(Leu), cytoplasmic + 7 tRNA(Trp), cytoplasmic + 9 tRNA(Met), cytoplasmic + 12 tRNA(Cys), cytoplasmic + 13 tRNA(His), cytoplasmic + 15 tRNA(Tyr), cytoplasmic + 19 tRNA(Ala), cytoplasmic + 12 tRNA(Asn), cytoplasmic + 12 tRNA(Gln), cytoplasmic + 14 tRNA(Gly), cytoplasmic + 16 tRNA(Lys), cytoplasmic + 33 tRNA(Phe), cytoplasmic + 9 tRNA(Pro), cytoplasmic + 24 tRNA(Ser), cytoplasmic + 15 tRNA(Thr), cytoplasmic + 22 tRNA(Asp), cytoplasmic + 17 s_1583 + 10 s_1591 + KLMA 10094 peptide in the cytoplasm. r_KLMA_10094_peptide_translation, no gene assigned.
- 699 ATP + 1398 H2O + 699 GTP + 21 Val-tRNA(Val) + 22 Ile-tRNA(Ile) + 29 Leu-tRNA(Leu) + Trp-tRNA(Trp) + 11 Met-tRNA(Met) + 2 Cys-tRNA(Cys) + 2 His-tRNA(His) + 11 Tyr-tRNA(Tyr) + 15 Ala-tRNA(Ala) + 20 Asn-tRNA(Asn) + 17 Gln-tRNA(Gln) + 25 Gly-tRNA(Gly) + 34 Lys-tRNA(Lys) + 19 Phe-tRNA(Phe) + 26 Pro-tRNA(Pro) + 26 Ser-tRNA(Ser) + 12 Thr-tRNA(Thr) + 19 Asp-tRNA(Asp) + 11 s_0428 + 26 s_0748 -> 1398 H+ + 699 ADP + 1398 phosphate + 699 GDP + 21 tRNA(Val), cytoplasmic + 22 tRNA(Ile), cytoplasmic + 29 tRNA(Leu), cytoplasmic + tRNA(Trp), cytoplasmic + 11 tRNA(Met), cytoplasmic + 2 tRNA(Cys), cytoplasmic + 2 tRNA(His), cytoplasmic + 11 tRNA(Tyr), cytoplasmic + 15 tRNA(Ala), cytoplasmic + 20 tRNA(Asn), cytoplasmic + 17 tRNA(Gln), cytoplasmic + 25 tRNA(Gly), cytoplasmic + 34 tRNA(Lys), cytoplasmic + 19 tRNA(Phe), cytoplasmic + 26 tRNA(Pro), cytoplasmic + 26 tRNA(Ser), cytoplasmic + 12 tRNA(Thr), cytoplasmic + 19 tRNA(Asp), cytoplasmic + 11 s_1583 + 26 s_1591 + KLMA 10112 peptide in the cytoplasm. r_KLMA_10112_peptide_translation, no gene assigned.
- 821 ATP + 1642 H2O + 821 GTP + 30 Val-tRNA(Val) + 26 Ile-tRNA(Ile) + 38 Leu-tRNA(Leu) + 5 Trp-tRNA(Trp) + 7 Met-tRNA(Met) + 2 Cys-tRNA(Cys) + 13 His-tRNA(His) + 21 Tyr-tRNA(Tyr) + 22 Ala-tRNA(Ala) + 18 Asn-tRNA(Asn) + 16 Gln-tRNA(Gln) + 17 Gly-tRNA(Gly) + 37 Lys-tRNA(Lys) + 23 Phe-tRNA(Phe) + 23 Pro-tRNA(Pro) + 38 Ser-tRNA(Ser) + 17 Thr-tRNA(Thr) + 19 Asp-tRNA(Asp) + 16 s_0428 + 22 s_0748 -> 1642 H+ + 821 ADP + 1642 phosphate + 821 GDP + 30 tRNA(Val), cytoplasmic + 26 tRNA(Ile), cytoplasmic + 38 tRNA(Leu), cytoplasmic + 5 tRNA(Trp), cytoplasmic + 7 tRNA(Met), cytoplasmic + 2 tRNA(Cys), cytoplasmic + 13 tRNA(His), cytoplasmic + 21 tRNA(Tyr), cytoplasmic + 22 tRNA(Ala), cytoplasmic + 18 tRNA(Asn), cytoplasmic + 16 tRNA(Gln), cytoplasmic + 17 tRNA(Gly), cytoplasmic + 37 tRNA(Lys), cytoplasmic + 23 tRNA(Phe), cytoplasmic + 23 tRNA(Pro), cytoplasmic + 38 tRNA(Ser), cytoplasmic + 17 tRNA(Thr), cytoplasmic + 19 tRNA(Asp), cytoplasmic + 16 s_1583 + 22 s_1591 + KLMA 10371 peptide in the cytoplasm. r_KLMA_10371_peptide_translation, no gene assigned.
- 433 ATP + 866 H2O + 433 GTP + 16 Val-tRNA(Val) + 11 Ile-tRNA(Ile) + 25 Leu-tRNA(Leu) + 2 Trp-tRNA(Trp) + 4 Met-tRNA(Met) + 2 His-tRNA(His) + 3 Tyr-tRNA(Tyr) + 25 Ala-tRNA(Ala) + 6 Asn-tRNA(Asn) + 8 Gln-tRNA(Gln) + 6 Gly-tRNA(Gly) + 21 Lys-tRNA(Lys) + 6 Phe-tRNA(Phe) + 18 Pro-tRNA(Pro) + 14 Ser-tRNA(Ser) + 13 Thr-tRNA(Thr) + 13 Asp-tRNA(Asp) + 6 s_0428 + 17 s_0748 -> 866 H+ + 433 ADP + 866 phosphate + 433 GDP + 16 tRNA(Val), cytoplasmic + 11 tRNA(Ile), cytoplasmic + 25 tRNA(Leu), cytoplasmic + 2 tRNA(Trp), cytoplasmic + 4 tRNA(Met), cytoplasmic + 2 tRNA(His), cytoplasmic + 3 tRNA(Tyr), cytoplasmic + 25 tRNA(Ala), cytoplasmic + 6 tRNA(Asn), cytoplasmic + 8 tRNA(Gln), cytoplasmic + 6 tRNA(Gly), cytoplasmic + 21 tRNA(Lys), cytoplasmic + 6 tRNA(Phe), cytoplasmic + 18 tRNA(Pro), cytoplasmic + 14 tRNA(Ser), cytoplasmic + 13 tRNA(Thr), cytoplasmic + 13 tRNA(Asp), cytoplasmic + 6 s_1583 + 17 s_1591 + KLMA 10400 peptide in the cytoplasm. r_KLMA_10400_peptide_translation, no gene assigned.
- 367 ATP + 734 H2O + 367 GTP + 12 Val-tRNA(Val) + 12 Ile-tRNA(Ile) + 23 Leu-tRNA(Leu) + 4 Trp-tRNA(Trp) + 6 Met-tRNA(Met) + 2 Cys-tRNA(Cys) + 3 His-tRNA(His) + 11 Tyr-tRNA(Tyr) + 9 Ala-tRNA(Ala) + 5 Asn-tRNA(Asn) + 10 Gln-tRNA(Gln) + 9 Gly-tRNA(Gly) + 12 Lys-tRNA(Lys) + 18 Phe-tRNA(Phe) + 7 Pro-tRNA(Pro) + 8 Ser-tRNA(Ser) + 7 Thr-tRNA(Thr) + 7 Asp-tRNA(Asp) + 9 s_0428 + 9 s_0748 -> 734 H+ + 367 ADP + 734 phosphate + 367 GDP + 12 tRNA(Val), cytoplasmic + 12 tRNA(Ile), cytoplasmic + 23 tRNA(Leu), cytoplasmic + 4 tRNA(Trp), cytoplasmic + 6 tRNA(Met), cytoplasmic + 2 tRNA(Cys), cytoplasmic + 3 tRNA(His), cytoplasmic + 11 tRNA(Tyr), cytoplasmic + 9 tRNA(Ala), cytoplasmic + 5 tRNA(Asn), cytoplasmic + 10 tRNA(Gln), cytoplasmic + 9 tRNA(Gly), cytoplasmic + 12 tRNA(Lys), cytoplasmic + 18 tRNA(Phe), cytoplasmic + 7 tRNA(Pro), cytoplasmic + 8 tRNA(Ser), cytoplasmic + 7 tRNA(Thr), cytoplasmic + 7 tRNA(Asp), cytoplasmic + 9 s_1583 + 9 s_1591 + KLMA 10441 peptide in the cytoplasm. r_KLMA_10441_peptide_translation, no gene assigned.
- 435 ATP + 870 H2O + 435 GTP + 19 Val-tRNA(Val) + 12 Ile-tRNA(Ile) + 20 Leu-tRNA(Leu) + 3 Trp-tRNA(Trp) + 7 Met-tRNA(Met) + 3 Cys-tRNA(Cys) + 4 His-tRNA(His) + 8 Tyr-tRNA(Tyr) + 12 Ala-tRNA(Ala) + 8 Asn-tRNA(Asn) + 15 Gln-tRNA(Gln) + 13 Gly-tRNA(Gly) + 14 Lys-tRNA(Lys) + 13 Phe-tRNA(Phe) + 3 Pro-tRNA(Pro) + 20 Ser-tRNA(Ser) + 9 Thr-tRNA(Thr) + 10 Asp-tRNA(Asp) + 12 s_0428 + 12 s_0748 -> 870 H+ + 435 ADP + 870 phosphate + 435 GDP + 19 tRNA(Val), cytoplasmic + 12 tRNA(Ile), cytoplasmic + 20 tRNA(Leu), cytoplasmic + 3 tRNA(Trp), cytoplasmic + 7 tRNA(Met), cytoplasmic + 3 tRNA(Cys), cytoplasmic + 4 tRNA(His), cytoplasmic + 8 tRNA(Tyr), cytoplasmic + 12 tRNA(Ala), cytoplasmic + 8 tRNA(Asn), cytoplasmic + 15 tRNA(Gln), cytoplasmic + 13 tRNA(Gly), cytoplasmic + 14 tRNA(Lys), cytoplasmic + 13 tRNA(Phe), cytoplasmic + 3 tRNA(Pro), cytoplasmic + 20 tRNA(Ser), cytoplasmic + 9 tRNA(Thr), cytoplasmic + 10 tRNA(Asp), cytoplasmic + 12 s_1583 + 12 s_1591 + KLMA 10448 peptide in the cytoplasm. r_KLMA_10448_peptide_translation, no gene assigned.
- 1261 ATP + 2522 H2O + 1261 GTP + 34 Val-tRNA(Val) + 33 Ile-tRNA(Ile) + 72 Leu-tRNA(Leu) + 10 Trp-tRNA(Trp) + 14 Met-tRNA(Met) + 8 Cys-tRNA(Cys) + 15 His-tRNA(His) + 19 Tyr-tRNA(Tyr) + 35 Ala-tRNA(Ala) + 32 Asn-tRNA(Asn) + 13 Gln-tRNA(Gln) + 29 Gly-tRNA(Gly) + 40 Lys-tRNA(Lys) + 31 Phe-tRNA(Phe) + 37 Pro-tRNA(Pro) + 63 Ser-tRNA(Ser) + 40 Thr-tRNA(Thr) + 35 Asp-tRNA(Asp) + 22 s_0428 + 48 s_0748 -> 2522 H+ + 1261 ADP + 2522 phosphate + 1261 GDP + 34 tRNA(Val), cytoplasmic + 33 tRNA(Ile), cytoplasmic + 72 tRNA(Leu), cytoplasmic + 10 tRNA(Trp), cytoplasmic + 14 tRNA(Met), cytoplasmic + 8 tRNA(Cys), cytoplasmic + 15 tRNA(His), cytoplasmic + 19 tRNA(Tyr), cytoplasmic + 35 tRNA(Ala), cytoplasmic + 32 tRNA(Asn), cytoplasmic + 13 tRNA(Gln), cytoplasmic + 29 tRNA(Gly), cytoplasmic + 40 tRNA(Lys), cytoplasmic + 31 tRNA(Phe), cytoplasmic + 37 tRNA(Pro), cytoplasmic + 63 tRNA(Ser), cytoplasmic + 40 tRNA(Thr), cytoplasmic + 35 tRNA(Asp), cytoplasmic + 22 s_1583 + 48 s_1591 + KLMA 10478 peptide in the cytoplasm. r_KLMA_10478_peptide_translation, no gene assigned.
- 1669 ATP + 3338 H2O + 1669 GTP + 54 Val-tRNA(Val) + 56 Ile-tRNA(Ile) + 90 Leu-tRNA(Leu) + 5 Trp-tRNA(Trp) + 13 Met-tRNA(Met) + 10 Cys-tRNA(Cys) + 15 His-tRNA(His) + 23 Tyr-tRNA(Tyr) + 58 Ala-tRNA(Ala) + 42 Asn-tRNA(Asn) + 28 Gln-tRNA(Gln) + 15 Gly-tRNA(Gly) + 49 Lys-tRNA(Lys) + 34 Phe-tRNA(Phe) + 34 Pro-tRNA(Pro) + 95 Ser-tRNA(Ser) + 33 Thr-tRNA(Thr) + 73 Asp-tRNA(Asp) + 39 s_0428 + 68 s_0748 -> 3338 H+ + 1669 ADP + 3338 phosphate + 1669 GDP + 54 tRNA(Val), cytoplasmic + 56 tRNA(Ile), cytoplasmic + 90 tRNA(Leu), cytoplasmic + 5 tRNA(Trp), cytoplasmic + 13 tRNA(Met), cytoplasmic + 10 tRNA(Cys), cytoplasmic + 15 tRNA(His), cytoplasmic + 23 tRNA(Tyr), cytoplasmic + 58 tRNA(Ala), cytoplasmic + 42 tRNA(Asn), cytoplasmic + 28 tRNA(Gln), cytoplasmic + 15 tRNA(Gly), cytoplasmic + 49 tRNA(Lys), cytoplasmic + 34 tRNA(Phe), cytoplasmic + 34 tRNA(Pro), cytoplasmic + 95 tRNA(Ser), cytoplasmic + 33 tRNA(Thr), cytoplasmic + 73 tRNA(Asp), cytoplasmic + 39 s_1583 + 68 s_1591 + KLMA 10480 peptide in the cytoplasm. r_KLMA_10480_peptide_translation, no gene assigned.
- 1961 ATP + 3922 H2O + 1961 GTP + 73 Val-tRNA(Val) + 84 Ile-tRNA(Ile) + 102 Leu-tRNA(Leu) + 27 Trp-tRNA(Trp) + 26 Met-tRNA(Met) + 9 Cys-tRNA(Cys) + 28 His-tRNA(His) + 46 Tyr-tRNA(Tyr) + 54 Ala-tRNA(Ala) + 33 Asn-tRNA(Asn) + 24 Gln-tRNA(Gln) + 47 Gly-tRNA(Gly) + 33 Lys-tRNA(Lys) + 59 Phe-tRNA(Phe) + 43 Pro-tRNA(Pro) + 72 Ser-tRNA(Ser) + 76 Thr-tRNA(Thr) + 56 Asp-tRNA(Asp) + 34 s_0428 + 54 s_0748 -> 3922 H+ + 1961 ADP + 3922 phosphate + 1961 GDP + 73 tRNA(Val), cytoplasmic + 84 tRNA(Ile), cytoplasmic + 102 tRNA(Leu), cytoplasmic + 27 tRNA(Trp), cytoplasmic + 26 tRNA(Met), cytoplasmic + 9 tRNA(Cys), cytoplasmic + 28 tRNA(His), cytoplasmic + 46 tRNA(Tyr), cytoplasmic + 54 tRNA(Ala), cytoplasmic + 33 tRNA(Asn), cytoplasmic + 24 tRNA(Gln), cytoplasmic + 47 tRNA(Gly), cytoplasmic + 33 tRNA(Lys), cytoplasmic + 59 tRNA(Phe), cytoplasmic + 43 tRNA(Pro), cytoplasmic + 72 tRNA(Ser), cytoplasmic + 76 tRNA(Thr), cytoplasmic + 56 tRNA(Asp), cytoplasmic + 34 s_1583 + 54 s_1591 + KLMA 10548 peptide in the cytoplasm. r_KLMA_10548_peptide_translation, no gene assigned.
- 777 ATP + 1554 H2O + 777 GTP + 14 Val-tRNA(Val) + 11 Ile-tRNA(Ile) + 24 Leu-tRNA(Leu) + Trp-tRNA(Trp) + 17 Met-tRNA(Met) + 4 His-tRNA(His) + 4 Tyr-tRNA(Tyr) + 52 Ala-tRNA(Ala) + 25 Asn-tRNA(Asn) + 27 Gln-tRNA(Gln) + 50 Gly-tRNA(Gly) + 8 Lys-tRNA(Lys) + 18 Phe-tRNA(Phe) + 25 Pro-tRNA(Pro) + 41 Ser-tRNA(Ser) + 17 Thr-tRNA(Thr) + 19 Asp-tRNA(Asp) + 15 s_0428 + 16 s_0748 -> 1554 H+ + 777 ADP + 1554 phosphate + 777 GDP + 14 tRNA(Val), cytoplasmic + 11 tRNA(Ile), cytoplasmic + 24 tRNA(Leu), cytoplasmic + tRNA(Trp), cytoplasmic + 17 tRNA(Met), cytoplasmic + 4 tRNA(His), cytoplasmic + 4 tRNA(Tyr), cytoplasmic + 52 tRNA(Ala), cytoplasmic + 25 tRNA(Asn), cytoplasmic + 27 tRNA(Gln), cytoplasmic + 50 tRNA(Gly), cytoplasmic + 8 tRNA(Lys), cytoplasmic + 18 tRNA(Phe), cytoplasmic + 25 tRNA(Pro), cytoplasmic + 41 tRNA(Ser), cytoplasmic + 17 tRNA(Thr), cytoplasmic + 19 tRNA(Asp), cytoplasmic + 15 s_1583 + 16 s_1591 + KLMA 10585 peptide in the cytoplasm. r_KLMA_10585_peptide_translation, no gene assigned.
- 553 ATP + 1106 H2O + 553 GTP + 18 Val-tRNA(Val) + 16 Ile-tRNA(Ile) + 20 Leu-tRNA(Leu) + 9 Met-tRNA(Met) + 2 Cys-tRNA(Cys) + 7 His-tRNA(His) + 5 Tyr-tRNA(Tyr) + 20 Ala-tRNA(Ala) + 7 Asn-tRNA(Asn) + 16 Gln-tRNA(Gln) + 19 Gly-tRNA(Gly) + 23 Lys-tRNA(Lys) + 10 Phe-tRNA(Phe) + 24 Pro-tRNA(Pro) + 19 Ser-tRNA(Ser) + 10 Thr-tRNA(Thr) + 17 Asp-tRNA(Asp) + 14 s_0428 + 20 s_0748 -> 1106 H+ + 553 ADP + 1106 phosphate + 553 GDP + 18 tRNA(Val), cytoplasmic + 16 tRNA(Ile), cytoplasmic + 20 tRNA(Leu), cytoplasmic + 9 tRNA(Met), cytoplasmic + 2 tRNA(Cys), cytoplasmic + 7 tRNA(His), cytoplasmic + 5 tRNA(Tyr), cytoplasmic + 20 tRNA(Ala), cytoplasmic + 7 tRNA(Asn), cytoplasmic + 16 tRNA(Gln), cytoplasmic + 19 tRNA(Gly), cytoplasmic + 23 tRNA(Lys), cytoplasmic + 10 tRNA(Phe), cytoplasmic + 24 tRNA(Pro), cytoplasmic + 19 tRNA(Ser), cytoplasmic + 10 tRNA(Thr), cytoplasmic + 17 tRNA(Asp), cytoplasmic + 14 s_1583 + 20 s_1591 + KLMA 10588 peptide in the cytoplasm. r_KLMA_10588_peptide_translation, no gene assigned.
- 341 ATP + 682 H2O + 341 GTP + 11 Val-tRNA(Val) + 10 Ile-tRNA(Ile) + 17 Leu-tRNA(Leu) + 3 Trp-tRNA(Trp) + 2 Met-tRNA(Met) + Cys-tRNA(Cys) + 2 His-tRNA(His) + 10 Tyr-tRNA(Tyr) + 10 Ala-tRNA(Ala) + 8 Asn-tRNA(Asn) + 12 Gln-tRNA(Gln) + 8 Gly-tRNA(Gly) + 18 Lys-tRNA(Lys) + 14 Phe-tRNA(Phe) + 2 Pro-tRNA(Pro) + 13 Ser-tRNA(Ser) + 10 Thr-tRNA(Thr) + 4 Asp-tRNA(Asp) + 3 s_0428 + 12 s_0748 -> 682 H+ + 341 ADP + 682 phosphate + 341 GDP + 11 tRNA(Val), cytoplasmic + 10 tRNA(Ile), cytoplasmic + 17 tRNA(Leu), cytoplasmic + 3 tRNA(Trp), cytoplasmic + 2 tRNA(Met), cytoplasmic + tRNA(Cys), cytoplasmic + 2 tRNA(His), cytoplasmic + 10 tRNA(Tyr), cytoplasmic + 10 tRNA(Ala), cytoplasmic + 8 tRNA(Asn), cytoplasmic + 12 tRNA(Gln), cytoplasmic + 8 tRNA(Gly), cytoplasmic + 18 tRNA(Lys), cytoplasmic + 14 tRNA(Phe), cytoplasmic + 2 tRNA(Pro), cytoplasmic + 13 tRNA(Ser), cytoplasmic + 10 tRNA(Thr), cytoplasmic + 4 tRNA(Asp), cytoplasmic + 3 s_1583 + 12 s_1591 + KLMA 10618 peptide in the cytoplasm. r_KLMA_10618_peptide_translation, no gene assigned.
- 781 ATP + 1562 H2O + 781 GTP + 20 Val-tRNA(Val) + 18 Ile-tRNA(Ile) + 31 Leu-tRNA(Leu) + 11 Met-tRNA(Met) + 4 Cys-tRNA(Cys) + 8 His-tRNA(His) + 6 Tyr-tRNA(Tyr) + 49 Ala-tRNA(Ala) + 18 Asn-tRNA(Asn) + 22 Gln-tRNA(Gln) + 23 Gly-tRNA(Gly) + 16 Lys-tRNA(Lys) + 11 Phe-tRNA(Phe) + 18 Pro-tRNA(Pro) + 27 Ser-tRNA(Ser) + 29 Thr-tRNA(Thr) + 23 Asp-tRNA(Asp) + 13 s_0428 + 43 s_0748 -> 1562 H+ + 781 ADP + 1562 phosphate + 781 GDP + 20 tRNA(Val), cytoplasmic + 18 tRNA(Ile), cytoplasmic + 31 tRNA(Leu), cytoplasmic + 11 tRNA(Met), cytoplasmic + 4 tRNA(Cys), cytoplasmic + 8 tRNA(His), cytoplasmic + 6 tRNA(Tyr), cytoplasmic + 49 tRNA(Ala), cytoplasmic + 18 tRNA(Asn), cytoplasmic + 22 tRNA(Gln), cytoplasmic + 23 tRNA(Gly), cytoplasmic + 16 tRNA(Lys), cytoplasmic + 11 tRNA(Phe), cytoplasmic + 18 tRNA(Pro), cytoplasmic + 27 tRNA(Ser), cytoplasmic + 29 tRNA(Thr), cytoplasmic + 23 tRNA(Asp), cytoplasmic + 13 s_1583 + 43 s_1591 + KLMA 10706 peptide in the cytoplasm. r_KLMA_10706_peptide_translation, no gene assigned.
- 2757 ATP + 5514 H2O + 2757 GTP + 88 Val-tRNA(Val) + 114 Ile-tRNA(Ile) + 177 Leu-tRNA(Leu) + 9 Trp-tRNA(Trp) + 19 Met-tRNA(Met) + 19 Cys-tRNA(Cys) + 24 His-tRNA(His) + 37 Tyr-tRNA(Tyr) + 72 Ala-tRNA(Ala) + 81 Asn-tRNA(Asn) + 54 Gln-tRNA(Gln) + 50 Gly-tRNA(Gly) + 95 Lys-tRNA(Lys) + 63 Phe-tRNA(Phe) + 50 Pro-tRNA(Pro) + 124 Ser-tRNA(Ser) + 64 Thr-tRNA(Thr) + 108 Asp-tRNA(Asp) + 40 s_0428 + 90 s_0748 -> 5514 H+ + 2757 ADP + 5514 phosphate + 2757 GDP + 88 tRNA(Val), cytoplasmic + 114 tRNA(Ile), cytoplasmic + 177 tRNA(Leu), cytoplasmic + 9 tRNA(Trp), cytoplasmic + 19 tRNA(Met), cytoplasmic + 19 tRNA(Cys), cytoplasmic + 24 tRNA(His), cytoplasmic + 37 tRNA(Tyr), cytoplasmic + 72 tRNA(Ala), cytoplasmic + 81 tRNA(Asn), cytoplasmic + 54 tRNA(Gln), cytoplasmic + 50 tRNA(Gly), cytoplasmic + 95 tRNA(Lys), cytoplasmic + 63 tRNA(Phe), cytoplasmic + 50 tRNA(Pro), cytoplasmic + 124 tRNA(Ser), cytoplasmic + 64 tRNA(Thr), cytoplasmic + 108 tRNA(Asp), cytoplasmic + 40 s_1583 + 90 s_1591 + KLMA 10729 peptide in the cytoplasm. r_KLMA_10729_peptide_translation, no gene assigned.
- 381 ATP + 762 H2O + 381 GTP + 10 Val-tRNA(Val) + 18 Ile-tRNA(Ile) + 29 Leu-tRNA(Leu) + 7 Trp-tRNA(Trp) + 7 Met-tRNA(Met) + 5 His-tRNA(His) + 15 Tyr-tRNA(Tyr) + 8 Ala-tRNA(Ala) + 4 Asn-tRNA(Asn) + 6 Gln-tRNA(Gln) + 12 Gly-tRNA(Gly) + 9 Lys-tRNA(Lys) + 9 Phe-tRNA(Phe) + 6 Pro-tRNA(Pro) + 15 Ser-tRNA(Ser) + 9 Thr-tRNA(Thr) + 8 Asp-tRNA(Asp) + 7 s_0428 + 6 s_0748 -> 762 H+ + 381 ADP + 762 phosphate + 381 GDP + 10 tRNA(Val), cytoplasmic + 18 tRNA(Ile), cytoplasmic + 29 tRNA(Leu), cytoplasmic + 7 tRNA(Trp), cytoplasmic + 7 tRNA(Met), cytoplasmic + 5 tRNA(His), cytoplasmic + 15 tRNA(Tyr), cytoplasmic + 8 tRNA(Ala), cytoplasmic + 4 tRNA(Asn), cytoplasmic + 6 tRNA(Gln), cytoplasmic + 12 tRNA(Gly), cytoplasmic + 9 tRNA(Lys), cytoplasmic + 9 tRNA(Phe), cytoplasmic + 6 tRNA(Pro), cytoplasmic + 15 tRNA(Ser), cytoplasmic + 9 tRNA(Thr), cytoplasmic + 8 tRNA(Asp), cytoplasmic + 7 s_1583 + 6 s_1591 + KLMA 10751 peptide in the cytoplasm. r_KLMA_10751_peptide_translation, no gene assigned.
- 4711 ATP + 9422 H2O + 4711 GTP + 158 Val-tRNA(Val) + 112 Ile-tRNA(Ile) + 159 Leu-tRNA(Leu) + 14 Trp-tRNA(Trp) + 30 Met-tRNA(Met) + Cys-tRNA(Cys) + 66 His-tRNA(His) + 61 Tyr-tRNA(Tyr) + 139 Ala-tRNA(Ala) + 155 Asn-tRNA(Asn) + 133 Gln-tRNA(Gln) + 90 Gly-tRNA(Gly) + 140 Lys-tRNA(Lys) + 54 Phe-tRNA(Phe) + 212 Pro-tRNA(Pro) + 305 Ser-tRNA(Ser) + 131 Thr-tRNA(Thr) + 128 Asp-tRNA(Asp) + 63 s_0428 + 204 s_0748 -> 9422 H+ + 4711 ADP + 9422 phosphate + 4711 GDP + 158 tRNA(Val), cytoplasmic + 112 tRNA(Ile), cytoplasmic + 159 tRNA(Leu), cytoplasmic + 14 tRNA(Trp), cytoplasmic + 30 tRNA(Met), cytoplasmic + tRNA(Cys), cytoplasmic + 66 tRNA(His), cytoplasmic + 61 tRNA(Tyr), cytoplasmic + 139 tRNA(Ala), cytoplasmic + 155 tRNA(Asn), cytoplasmic + 133 tRNA(Gln), cytoplasmic + 90 tRNA(Gly), cytoplasmic + 140 tRNA(Lys), cytoplasmic + 54 tRNA(Phe), cytoplasmic + 212 tRNA(Pro), cytoplasmic + 305 tRNA(Ser), cytoplasmic + 131 tRNA(Thr), cytoplasmic + 128 tRNA(Asp), cytoplasmic + 63 s_1583 + 204 s_1591 + KLMA 10779 peptide in the cytoplasm. r_KLMA_10779_peptide_translation, no gene assigned.